AGORA2 Helicobacter pylori XZ274: Folate metabolism
Organism: Helicobacter pylori XZ274
25 reactions and 21 genes.
Reactions are grouped by the subsystem they have in other AGORA2 strains.

reaction | equation | compartment | EC | gene rule | PMID
4-amino-4-deoxychorismate synthase | chorismate + L-glutamine -> 4-amino-4-deoxychorismate + L-glutamate | cytoplasm | 2.6.1.85 | 1127122.3.1471_21.peg or 1127122.3.368_22.peg or 1127122.3.369_22.peg | -
4-aminobenzoate synthase | 4-amino-4-deoxychorismate -> 4-Aminobenzoate + proton + Pyruvate | cytoplasm | 4.1.3.38 | 1127122.3.368_22.peg or 1127122.3.369_22.peg | -
dihydropteroate synthase | 2-Amino-4-hydroxy-6-hydroxymethyl-7,8-dihydropteridine + 4-Aminobenzoate -> Dihydropteroate + Water | cytoplasm | 2.5.1.15 | WP_000601395.1 or MWE_RS06295 or WP_000570946.1 | -
dihydrofolate synthase | ATP + Dihydropteroate + L-glutamate -> ADP + 7,8-Dihydrofolate + proton + hydrogenphosphate | cytoplasm | 6.3.2.12 | 1127122.3.1738_11_19.peg | -
dihydrofolate reductase | 7,8-Dihydrofolate + Nicotinamide adenine dinucleotide phosphate <-> Folate + Nicotinamide adenine dinucleotide phosphate - reduced | cytoplasm | 1.5.1.3 | MWE_RS06295 | -
Dihydrofolate Reductase | 7,8-Dihydrofolate + proton + Nicotinamide adenine dinucleotide phosphate - reduced <-> Nicotinamide adenine dinucleotide phosphate + 5,6,7,8-Tetrahydrofolate | cytoplasm | 1.5.1.3 | 1127122.3.1413_13.peg | -
5-Formyltetrahydrofolate:L-glutamate N-formiminotransferase | 5-formyltetrahydrofolate(2-) + L-glutamate <-> proton + N-Formyl-L-glutamate + 5,6,7,8-Tetrahydrofolate | cytoplasm | - | WP_001223516.1 or MWE_RS05805 | -
TetrahydrofolateL-glutamate gamma-ligase (ADP-forming) | ATP + L-glutamate + 5,6,7,8-Tetrahydrofolate -> ADP + proton + hydrogenphosphate + Tetrahydrofolyl-[Glu](2) | cytoplasm | 6.3.2.17 | 1127122.3.1738_11_19.peg | -
Glutamate formiminotransferase (EC 2.1.2.5) @ Glutamate formyltransferase | 5-Formiminotetrahydrofolate + L-glutamate <-> N-Formimidoyl-L-glutamate + proton + 5,6,7,8-Tetrahydrofolate | cytoplasm | 2.1.2.5 | MWE_RS05805 or WP_001223516.1 | -
dihydropteroate synthase | 2-Amino-4-hydroxy-6-hydroxymethyl-7,8-dihydropteridine diphosphate + 4-Aminobenzoate -> Dihydropteroate + Diphosphate | cytoplasm | 2.5.1.15 | 1127122.3.1413_13.peg | -
Folylpolyglutamate Synthetase (10Fthf) | 10-Formyltetrahydrofolate + ATP + 4 L-glutamate -> 10-formyltetrahydrofolate-[Glu](5) + ADP + 3 Water + proton + hydrogenphosphate | cytoplasm | 6.3.2.17 | MWE_RS07755 and MWE_RS07755 | -
Meso-diaminopimelate D-dehydrogenase | meso-2,6-Diaminoheptanedioate + Water + Nicotinamide adenine dinucleotide phosphate <-> proton + L-2-Amino-6-oxopimelate + Nicotinamide adenine dinucleotide phosphate - reduced + Ammonium | cytoplasm | 1.4.1.16 | 1127122.3.364.peg | -
Dihydroneopterin triphosphate pyrophosphatase | 7,8-dihydroneopterin 3-triphosphate(4-) + Water -> Dihydroneopterin monophosphate + proton + Diphosphate | cytoplasm | 3.6.1.- | - | -
Dihydroneopterin monophosphate dephosphorylase | Dihydroneopterin monophosphate + Water -> Dihydroneopterin + hydrogenphosphate | cytoplasm | 3.6.1.- | - | -
dihydroneopterin aldolase | Dihydroneopterin -> 2-Amino-4-hydroxy-6-hydroxymethyl-7,8-dihydropteridine + glycolaldehyde | cytoplasm | 4.1.2.25 | 1127122.3.1678_7.peg or 1127122.3.628_7.peg | -
2-amino-4-hydroxy-6-hydroxymethyldihydropteridine diphosphokinase | 2-Amino-4-hydroxy-6-hydroxymethyl-7,8-dihydropteridine + ATP -> 2-Amino-4-hydroxy-6-hydroxymethyl-7,8-dihydropteridine diphosphate + AMP + proton | cytoplasm | 2.7.6.3 | 1127122.3.491.peg | -
5-Formethyltetrahydrofolate Cyclo-Ligase | 5-formyltetrahydrofolate(2-) + ATP -> ADP + 5,10-Methenyltetrahydrofolate + hydrogenphosphate | cytoplasm | 6.3.3.2 | WP_000816630.1 or MWE_RS03210 | -
Methenyltetrahydrofolate Cyclohydrolase | Water + 5,10-Methenyltetrahydrofolate <-> 10-Formyltetrahydrofolate + proton | cytoplasm | 3.5.4.9 | MWE_RS04110 and MWE_RS04110 | -
formyltetrahydrofolate deformylase | 10-Formyltetrahydrofolate + Water -> Formate + proton + 5,6,7,8-Tetrahydrofolate | cytoplasm | 3.5.1.10 | WP_000889146.1 or MWE_RS07095 | -
Methylenetetrahydrofolate Dehydrogenase (NADP) | 5,10-Methylenetetrahydrofolate + Nicotinamide adenine dinucleotide phosphate <-> 5,10-Methenyltetrahydrofolate + Nicotinamide adenine dinucleotide phosphate - reduced | cytoplasm | 1.5.1.5 | MWE_RS04110 and MWE_RS04110 | -
GTP 7, 8-8, 9-Dihydrolase | GTP + Water -> Formamidopyrimidine nucleoside triphosphate | cytoplasm | 3.5.4.16 | MWE_RS04790 | -
Formamidopyrimidine Nucleoside Triphosphate 7, 8-8, 9-Dihydrolase | Formamidopyrimidine nucleoside triphosphate + Water -> 2,5-Diaminopyrimidine nucleoside triphosphate + Formate + proton | cytoplasm | 3.5.4.16 | MWE_RS04790 | -
GTP 7, 8-8, 9-Dihydrolase | 2,5-Diaminopyrimidine nucleoside triphosphate -> 2,5-Diamino-6-(5-triphosphoryl-3,4-trihydroxy-2-oxopentyl)- amino-4-oxopyrimidine | cytoplasm | 3.5.4.16 | MWE_RS04790 | -
2-Amino-4-Hydroxy-6- (Erythro-1, 2, 3-Trihydroxypropyl) Dihydropteridine Triphosphate 7, 8-8, 9-Dihydrolase | 7,8-dihydroneopterin 3-triphosphate(4-) + Water -> 2,5-Diamino-6-(5-triphosphoryl-3,4-trihydroxy-2-oxopentyl)- amino-4-oxopyrimidine | cytoplasm | 3.5.4.16 | MWE_RS04790 | -
5-Methyltetrahydrofolate:NAD+ Oxidoreductase / Ec:1.5.1.20 | 5-Methyltetrahydrofolate + Nicotinamide adenine dinucleotide <-> 2 proton + 5,10-Methylenetetrahydrofolate + Nicotinamide adenine dinucleotide - reduced | cytoplasm | 1.5.1.20 | - | -

Genes: WP_001223516.1, MWE_RS05805, 1127122.3.368_22.peg, 1127122.3.369_22.peg, 1127122.3.1471_21.peg, 1127122.3.364.peg, MWE_RS06295, 1127122.3.1413_13.peg, 1127122.3.1738_11_19.peg, 1127122.3.1678_7.peg, 1127122.3.628_7.peg, WP_000601395.1, WP_000570946.1, MWE_RS07755, WP_000816630.1, MWE_RS03210, WP_000889146.1, MWE_RS07095, 1127122.3.491.peg, MWE_RS04110, MWE_RS04790